One subsystem of Listeria_grayi_DSM_20601 (opencobra/cobratoolbox), a genome-scale metabolic model of Listeria grayi DSM 20601: 4 reactions and 4 genes.

reaction | equation | compartment | EC | gene rule | PMID
dimethylallyltranstransferase | Dimethylallyl diphosphate + Isopentenyl diphosphate → Diphosphate + Geranyl diphosphate | cytosol | 2.5.1.1 | - | -
geranyltranstransferase | Isopentenyl diphosphate + Geranyl diphosphate → Diphosphate + Farnesyl diphosphate | cytosol | 2.5.1.10 | - | -
farnesyltranstransferase | Isopentenyl diphosphate + Farnesyl diphosphate → Diphosphate + 2-trans,6-trans,10-trans-geranylgeranyl diphosphate(3-) | cytosol | 2.5.1.29 | (525367.9.peg.1712 and 525367.9.peg.1714) or (525367.9.peg.1839 and 525367.9.peg.1840) | -
(R)-Mevalonate:NADP+ oxidoreductase (CoA acylating) Biosynthesis of steroids EC:1.1.1.34 | 2 NADP+ + CoA + (R)-mevalonate ⇌ 2 H+ + 2 NADPH + Hydroxymethylglutaryl-CoA | cytosol | - | - | -

Subsystem: Cholesterol metabolism